One subsystem of AGORA 1.03 Bifidobacterium longum longum ATCC 55813, a genome-scale metabolic model of Bifidobacterium longum longum ATCC 55813: 3 reactions and 1 gene.

1. Myo-Inositol 1-Phosphatase, EC 3.1.3.25
   Water + 1D-myo-inositol 1-phosphate(2-) -> myo-inositol + hydrogenphosphate  (cytosol)
   Genes: 548480.3.peg.814

2. Myo-Inositol 3-Phosphatase, EC 3.1.3.25
   Water + 1D-myo-inositol 3-phosphate(2-) -> myo-inositol + hydrogenphosphate  (cytosol)
   Genes: 548480.3.peg.814

3. Myo-Inositol 4-Phosphatase, EC 3.1.3.25
   Water + 1D-myo-inositol 4-phosphate(2-) -> myo-inositol + hydrogenphosphate  (cytosol)
   Genes: 548480.3.peg.814

Subsystem: Inositol phosphate metabolism